One subsystem of Path2Models BMID000000141612, a genome-scale metabolic model of Sulfolobus solfataricus (strain ATCC 35092 / DSM 1617 / JCM 11322 / P2): 18 reactions and 26 genes.
The model assigns no subsystems; reactions are grouped by the KEGG pathway of their KEGG reaction, so a group may be only a fragment of its pathway. Arrows are two-way because the pipeline did not curate directions.

1. D-fructose-1,6-bisphosphate D-glyceraldehyde-3-phosphate-lyase (glycerone-phosphate-forming), EC 4.1.2.13
   D-fructofuranose 1,6-bisphosphate(4-) <-> D-glyceraldehyde 3-phosphate + glycerone phosphate  (intracellular)
   Genes: fbp or SSO_RS15620 or MetaCyc_GCH2_3011_MONOMER

2. D-glyceraldehyde-3-phosphate aldose-ketose-isomerase, EC 5.3.1.1
   glycerone phosphate <-> D-glyceraldehyde 3-phosphate  (intracellular)
   Genes: tpiA or MetaCyc_GCH2_2402_MONOMER

3. D-glyceraldehyde-3-phosphate:NAD+ oxidoreductase (phosphorylating), EC 1.2.1.12, 1.2.1.13, 1.2.1.59
   H(+) + NADH(2-) + 3-phosphonato-D-glyceroyl phosphate(4-) <-> D-glyceraldehyde 3-phosphate + NAD(+) + phosphate  (intracellular)
   Genes: SSO_RS02655

4. D-glyceraldehyde-3-phosphate:NADP+ oxidoreductase (phosphorylating), EC 1.2.1.13, 1.2.1.59
   H(+) + 3-phosphonato-D-glyceroyl phosphate(4-) + NADPH <-> NADP(+) + D-glyceraldehyde 3-phosphate + phosphate  (intracellular)
   Genes: SSO_RS02655 or MetaCyc_GCH2_508_MONOMER

5. Sedoheptulose-7-phosphate:D-glyceraldehyde-3-phosphate glycolaldehyde transferase, EC 2.2.1.1
   sedoheptulose 7-phosphate(2-) + D-glyceraldehyde 3-phosphate <-> D-xylulose 5-phosphate(2-) + D-ribose 5-phosphate  (intracellular)
   Genes: SSO_RS01495 or SSO_RS01500 or MetaCyc_GCH2_290_MONOMER or MetaCyc_GCH2_291_MONOMER

6. D-ribose-5-phosphate aldose-ketose-isomerase, EC 5.3.1.20, 5.3.1.6
   D-ribulose 5-phosphate(2-) <-> D-ribose 5-phosphate  (intracellular)
   Genes: rpiA or MetaCyc_GCH2_933_MONOMER

7. D-Fructose 6-phosphate:D-glyceraldehyde-3-phosphate glycolaldehyde transferase, EC 2.2.1.1
   D-xylulose 5-phosphate(2-) + D-erythrose 4-phosphate(2-) <-> D-glyceraldehyde 3-phosphate + beta-D-fructofuranose 6-phosphate(2-)  (intracellular)
   Genes: SSO_RS01495 or SSO_RS01500 or MetaCyc_GCH2_290_MONOMER or MetaCyc_GCH2_291_MONOMER

8. D-Fructose-1,6-bisphosphate 1-phosphohydrolase, EC 3.1.3.11
   H2O + D-fructofuranose 1,6-bisphosphate(4-) <-> beta-D-fructofuranose 6-phosphate(2-) + phosphate  (intracellular)
   Genes: fbp

9. (S)-malate:NADP+ oxidoreductase, EC 1.1.1.299, 1.1.1.82
   H(+) + oxaloacetate + NADPH <-> NADP(+) + (S)-malate  (intracellular)
   Genes: SSO_RS12540

10. (S)-malate:NAD+ oxidoreductase, EC 1.1.1.299, 1.1.1.37, 1.1.1.38
   H(+) + NADH(2-) + oxaloacetate <-> NAD(+) + (S)-malate  (intracellular)
   Genes: SSO_RS12540 or MetaCyc_GCH2_2663_MONOMER

11. (S)-malate:NAD+ oxidoreductase (decarboxylating), EC 1.1.1.38, 1.1.1.39, 1.1.1.40, 4.1.1.3
   NAD(+) + (S)-malate <-> NADH(2-) + CO(2) + pyruvate  (intracellular)
   Genes: SSO_RS13925 or MetaCyc_GCH2_2663_MONOMER

12. phosphate:oxaloacetate carboxy-lyase (adding phosphate;phosphoenolpyruvate-forming), EC 4.1.1.31
   H(+) + oxaloacetate + phosphate <-> CO(2) + H2O + phosphoenolpyruvate  (intracellular)
   Genes: ppcA or SSO_RS12305

13. ATP:oxaloacetate carboxy-lyase (transphosphorylating;phosphoenolpyruvate-forming), EC 4.1.1.49
   CO(2) + ADP + phosphoenolpyruvate <-> ATP + oxaloacetate  (intracellular)
   Genes: ppcA or SSO_RS12305 or MetaCyc_GCH2_2108_MONOMER

14. L-Aspartate:2-oxoglutarate aminotransferase, EC 2.6.1.1
   oxaloacetate + L-glutamate <-> 2-oxoglutarate + L-aspartate(1-)  (intracellular)
   Genes: SSO_RS04470 or MetaCyc_GCH2_99_MONOMER or MetaCyc_GCH2_852_MONOMER or MetaCyc_GCH2_1110_MONOMER or MetaCyc_GCH2_3027_MONOMER

15. L-Alanine:2-oxoglutarate aminotransferase, EC 2.6.1.2
   pyruvate + L-glutamate <-> 2-oxoglutarate + L-alanine zwitterion  (intracellular)
   Genes: SSO_RS04470

16. (S)-Malate:NADP+ oxidoreductase(oxaloacetate-decarboxylating), EC 1.1.1.38, 1.1.1.39, 1.1.1.40, 4.1.1.3
   CO(2) + pyruvate + NADPH <-> NADP(+) + (S)-malate  (intracellular)
   Genes: MetaCyc_GCH2_2663_MONOMER

17. Sedoheptulose 1,7-bisphosphate D-glyceraldehyde-3-phosphate-lyase, EC 4.1.2.-, 4.1.2.13
   D-erythrose 4-phosphate(2-) + glycerone phosphate <-> sedoheptulose 1,7-bisphosphate(4-)  (intracellular)
   Genes: fbp or SSO_RS15620

18. ATP:3-phospho-D-glycerate 1-phosphotransferase, EC 2.7.2.3
   3-phosphonato-D-glyceroyl phosphate(4-) + ADP <-> 3-phospho-D-glycerate + ATP  (intracellular)
   Genes: SSO_RS02650 or MetaCyc_GCH2_507_MONOMER

Genes: fbp, SSO_RS15620, MetaCyc_GCH2_3011_MONOMER, tpiA, MetaCyc_GCH2_2402_MONOMER, SSO_RS02650, MetaCyc_GCH2_507_MONOMER, SSO_RS02655, MetaCyc_GCH2_508_MONOMER, SSO_RS12540, MetaCyc_GCH2_2663_MONOMER, SSO_RS01495, SSO_RS01500, MetaCyc_GCH2_290_MONOMER, MetaCyc_GCH2_291_MONOMER, rpiA, MetaCyc_GCH2_933_MONOMER, SSO_RS04470, MetaCyc_GCH2_99_MONOMER, MetaCyc_GCH2_852_MONOMER, MetaCyc_GCH2_1110_MONOMER, MetaCyc_GCH2_3027_MONOMER, ppcA, SSO_RS12305, SSO_RS13925, MetaCyc_GCH2_2108_MONOMER

Subsystem: Carbon fixation in photosynthetic organisms